One subsystem of 156978.6 (emmamglass/ProbioticsAndWomensHealth), a genome-scale metabolic model of Corynebacterium imitans: 3 reactions and 1 gene.
The model file names no subsystems; reactions are grouped by the subsystem or pathway that their identifiers have in BiGG, VMH, KEGG or MetaCyc, so a group may be only a fragment of its pathway.
The model names genes by KEGG entries, such as cii:CIMIT_08705. These are probably homologs, not this organism's own genes.

1. Prephytoene-Diphosphate Synthase, EC 2.5.1.32, 2.5.1.99
   2 Geranylgeranyl diphosphate → PPi + H+ + Prephytoene diphosphate  (cytosol)
   Genes: cii:CIMIT_08705

2. Prephytoene-Diphosphate Synthase, EC 2.5.1.32
   Prephytoene diphosphate ⇌ 15-cis-Phytoene + PPi + H+  (cytosol)
   Genes: cii:CIMIT_08705

3. PSase, EC 2.5.1.32
   Prephytoene diphosphate ⇌ Phytoene + PPi + H+  (cytosol)
   Genes: cii:CIMIT_08705

Subsystem: Carotenoid biosynthesis